A KEGG organism pathway
Organism: Campylobacter sp. GTC17093
The steps and any description are KEGG's general ones. This genome's genes are matched to them by orthology.
Only part of this genome's gene assignments is listed here.

Reactions:
- Nitrite <=> Nitrate. Nitrite + Acceptor + H2O <=> Nitrate + Reduced acceptor (R00798, EC 1.7.99.-). Catalysed by nitrate reductase (cytochrome): napA (GTC17093_01300).
- Pyruvate <=> Phosphoenolpyruvate. ATP + Pyruvate <=> ADP + Phosphoenolpyruvate (R00200, EC 2.7.1.40). Catalysed by pyruvate kinase: pyk (GTC17093_10840).
- L-Glutamate <=> L-Glutamyl-tRNA(Glu). tRNA(Glu) + L-Glutamate + ATP <=> L-Glutamyl-tRNA(Glu) + Diphosphate + AMP (R05578, EC 6.1.1.17). Catalysed by glutamyl-tRNA synthetase: gltX_2 (GTC17093_08080).
- L-Glutamyl-tRNA(Glu) <=> (S)-4-Amino-5-oxopentanoate. L-Glutamyl-tRNA(Glu) + NADPH + H+ <=> (S)-4-Amino-5-oxopentanoate + tRNA(Glu) + NADP+ (R04109, EC 1.2.1.70). Catalysed by glutamyl-tRNA reductase: hemA (GTC17093_15750).
- 2,3,4,5-Tetrahydrodipicolinate <=> (2S,4S)-4-Hydroxy-2,3,4,5-tetrahydrodipicolinate. 2,3,4,5-Tetrahydrodipicolinate + NAD+ + H2O <=> (2S,4S)-4-Hydroxy-2,3,4,5-tetrahydrodipicolinate + NADH + H+ (R04198, EC 1.17.1.8). Catalysed by 4-hydroxy-tetrahydrodipicolinate reductase: dapB (GTC17093_10660).
- 2,3,4,5-Tetrahydrodipicolinate <=> (2S,4S)-4-Hydroxy-2,3,4,5-tetrahydrodipicolinate. 2,3,4,5-Tetrahydrodipicolinate + NADP+ + H2O <=> (2S,4S)-4-Hydroxy-2,3,4,5-tetrahydrodipicolinate + NADPH + H+ (R04199, EC 1.17.1.8). Catalysed by 4-hydroxy-tetrahydrodipicolinate reductase: dapB.

Name of this pathway: Microbial metabolism in diverse environments - Campylobacter sp. GTC17093
KEGG pathway camq01120
Class: Pathway map

Modules complete in this genome:
- Dissimilatory nitrate reduction, nitrate => ammonia (M00530)
